peptidoglycan recycling I in Betaproteobacteria bacterium
Subsystem of Betaproteobacteria_bacterium (AuReMe/HoloInteract), a genome-scale metabolic model of Betaproteobacteria bacterium. It holds 10 reactions and 9 genes.

1. N-acetylglucosamine-6-phosphate deacetylase
   H2O + N-acetyl-D-glucosamine 6-phosphate → D-glucosamine 6-phosphate + acetate  (cytosol)
   Genes: IPN24_14755

2. phosphoglucosamine mutase
   D-glucosamine 6-phosphate ⇌ α-D-glucosamine 1-phosphate  (cytosol)
   Genes: IPN24_04505

3. bifunctional UDP-N-acetylglucosamine diphosphorylase/glucosamine-1-phosphate N-acetyltransferase GlmU
   acetyl-CoA + α-D-glucosamine 1-phosphate → N-acetyl-α-D-glucosamine 1-phosphate + CoA + H+  (cytosol)
   Genes: IPN24_10550

4. bifunctional UDP-N-acetylglucosamine diphosphorylase/glucosamine-1-phosphate N-acetyltransferase GlmU
   UTP + N-acetyl-α-D-glucosamine 1-phosphate + H+ → UDP-N-acetyl-α-D-glucosamine + diphosphate  (cytosol)
   Genes: IPN24_10550

5. UDP-N-acetylglucosamine 1-carboxyvinyltransferase
   UDP-N-acetyl-α-D-glucosamine + phosphoenolpyruvate → UDP-N-acetyl-α-D-glucosamine-enolpyruvate + phosphate  (cytosol)
   Genes: IPN24_12760

6. UDP-N-acetylmuramate dehydrogenase
   H+ + NADPH + UDP-N-acetyl-α-D-glucosamine-enolpyruvate → NADP+ + UDP-N-acetyl-α-D-muramate  (cytosol)
   Genes: IPN24_16270

7. UDP-N-acetylmuramate:L-alanyl-gamma-D-glutamyl- meso-diaminopimelate ligase
   UDP-N-acetyl-α-D-muramate + L-alanyl-γ-D-glutamyl-meso-diaminopimelate + ATP → H+ + UDP-N-acetyl-α-D-muramoyl-L-alanyl-γ-D-glutamyl-meso-2,6-diaminopimelate + ADP + phosphate  (cytosol)
   Genes: IPN24_07105

8. 1,6-anhydro-N-acetylmuramyl-L-alanine amidase AmpD
   GlcNAc-1,6-anhMurNAc-L-Ala-γ-D-Glu-DAP-D-Ala + H2O → N-acetyl-β-D-glucosamine-1,6-anhydro-N-acetyl-β-D-muramate + L-alanyl-γ-D-glutamyl-meso-2,6-diaminopimeloyl-D-alanine  (cytosol)
   Genes: IPN24_15445

9. beta-N-acetylhexosaminidase
   N-acetyl-β-D-glucosamine-1,6-anhydro-N-acetyl-β-D-muramate + H2O → N-acetyl-β-D-glucosamine + 1,6-anhydro-N-acetyl-β-muramate  (cytosol)
   Genes: IPN24_01990

10. anhydro-N-acetylmuramic acid kinase
   ATP + 1,6-anhydro-N-acetyl-β-muramate + H2O → N-acetyl-D-muramate 6-phosphate + ADP + H+  (cytosol)
   Genes: IPN24_08975

Genes: IPN24_10550, IPN24_04505, IPN24_14755, IPN24_07105, IPN24_08975, IPN24_15445, IPN24_01990, IPN24_12760, IPN24_16270